Nicotinate and nicotinamide metabolism in Listeria monocytogenes serotype 1/2a str. 95-0093
Subsystem of 1196177.3 (emmamglass/PATHGENN), a genome-scale metabolic model of Listeria monocytogenes serotype 1/2a str. 95-0093. It holds 17 reactions and 23 genes.
The model file names no subsystems; reactions are grouped by the subsystem or pathway that their identifiers have in BiGG, VMH, KEGG or MetaCyc, so a group may be only a fragment of its pathway.
Gene identifiers with a prefix, such as lmo:lmo1586, appear to be sequence matches in KEGG and can belong to other species.

1. Rxnbwi-19.X (rxn38696_c), EC 2.7.1.23
   ATP + NAD <=> NADP + ADP + H+  (cytosol)
   Genes: lmo:lmo1586 or lmo:lmo0968

2. NAD diphosphatase (rxn38181_c), EC 3.6.1.22, 3.6.1.9
   H2O + NAD => AMP + 2 H+ + Nicotinamide ribonucleotide  (cytosol)
   Genes: acra:BSY15_422

3. Atp:Nicotinamide-Nucleotide Adenylyltransferase, Nucleus (rxn35311_c), EC 2.7.7.1, 2.7.7.18
   Nicotinamide ribonucleotide + ATP <=> NAD + PPi  (cytosol)
   Genes: lbw:C3V36_10360 or lmn:LM5578_1630 or mul:MUL_3692 or smf:Smon_0517

4. Nicotinamide ribonucleotide phosphohydrolase (rxn30860_c), EC 3.1.3.5
   H2O + Nicotinamide ribonucleotide <=> N-Ribosylnicotinamide + Phosphate  (cytosol)
   Genes: lmr:LMR479A_0138 or bih:BIP78_1623 or pbut:DTO10_09525 or pdh:B9T62_01610

5. N-Ribosylnicotinamide:orthophosphate ribosyltransferase (rxn01646_c), EC 2.4.2.1
   Phosphate + N-Ribosylnicotinamide <=> H+ + Nicotinamide + Ribose 1-phosphate  (cytosol)
   Genes: lmo:lmo1953 or lmo:lmo1856

6. Nicotinamidase (rxn38280_c), EC 3.5.1.19, 3.5.1.4
   Nicotinamide + H2O <=> Niacin + NH3  (cytosol)
   Genes: lmo:lmo2571

7. Nicotinate Phosphoribosyltransferase (rxn31946_c), EC 2.4.2.11
   PPi + Nicotinate ribonucleotide <=> PRPP + Niacin  (cytosol)
   Genes: lmo:lmo1092 or aaxa:NCTC10138_01451

8. Nicotinate D-ribonucleoside:orthophosphate ribosyltransferase (rxn01647_c), EC 2.4.2.1
   Nicotinate D-ribonucleoside + Phosphate <=> H+ + Niacin + Ribose 1-phosphate  (cytosol)
   Genes: lmo:lmo1953 or lmo:lmo1856

9. ATP:N-ribosylnicotinamide 5'-phosphotransferase (rxn01671_c), EC 2.7.1.22
   ATP + N-Ribosylnicotinamide <=> ADP + H+ + Nicotinamide ribonucleotide  (cytosol)
   Genes: smf:Smon_0517

10. Nicotinamide-D-ribonucleotide amidohydrolase (rxn01669_c), EC 3.5.1.42
   H2O + Nicotinamide ribonucleotide <=> NH3 + Nicotinate ribonucleotide  (cytosol)
   Genes: lmn:LM5578_1538

11. Atp:Nicotinamide-Nucleotide Adenylyltransferase, Nucleus (rxn35310_c), EC 2.7.7.1, 2.7.7.18
   Nicotinate ribonucleotide + ATP => Deamido-NAD + PPi  (cytosol)
   Genes: lbw:C3V36_10360 or lmn:LM5578_1630 or mul:MUL_3692 or smf:Smon_0517

12. Nad(+) Synthetase (rxn32216_c), EC 6.3.1.5, 6.3.5.1
   ATP + NH3 + Deamido-NAD => NAD + PPi + AMP + 2 H+  (cytosol)
   Genes: ble:BleG1_2142 or lmn:LM5578_1176

13. Deamino-NAD+ nucleotidohydrolase (rxn02154_c), EC 3.6.1.22, 3.6.1.9
   H2O + Deamido-NAD <=> AMP + 2 H+ + Nicotinate ribonucleotide  (cytosol)
   Genes: acra:BSY15_422

14. Nicotinate D-ribonucleotide phosphohydrolase (rxn02400_c), EC 3.1.3.5
   H2O + Nicotinate ribonucleotide => Nicotinate D-ribonucleoside + Phosphate  (cytosol)
   Genes: lmr:LMR479A_0138 or bih:BIP78_1623 or pbut:DTO10_09525 or pdh:B9T62_01610

15. L-Aspartate Oxidase (rxn20003_c), EC 1.4.3.16
   O2 + L-Aspartate => H2O2 + Iminoaspartate  (cytosol)
   Genes: lmn:LM5578_2225

16. Quinolinate Synthase (rxn20661_c), EC 2.5.1.72
   Iminoaspartate + Glycerone-phosphate => 2 H2O + Phosphate + H+ + Quinolinate  (cytosol)
   Genes: saga:M5M_19155 or lmn:LM5578_2227

17. 2,5-Dihydroxypyridine:Oxygen 5,6-Oxidoreductase (rxn12749_c), EC 1.13.11.9
   2,5-Dihydroxypyridine + O2 => N-Formyl maleamic acid + H+  (cytosol)
   Genes: has:Halsa_0295